1155766.14 (emmamglass/PATHGENN): Glycerophospholipid metabolism
Organism: Enterococcus faecium Aus0004
14 reactions and 13 genes.
The model file names no subsystems; reactions are grouped by the subsystem or pathway that their identifiers have in BiGG, VMH, KEGG or MetaCyc, so a group may be only a fragment of its pathway.
The model names genes by KEGG entries, such as tts:Ththe16_1193. These are probably homologs, not this organism's own genes.

1. Phsophatidyl-L-serine carboxy-lyase, EC 4.1.1.65
   ps_BS + H+ <=> Phosphatidylethanolamine + CO2  (cytosol)
   Genes: tts:Ththe16_1193

2. Phosphatidylethanolamine phosphatidohydrolase, EC 3.1.4.4
   H2O + Phosphatidylethanolamine <=> H+ + Aminoethanol + 1,2-diacyl-sn-glycerol 3-phosphate  (cytosol)
   Genes: hsz:ACP92_12375

3. Phosphatidylcholine phosphatidohydrolase, EC 3.1.4.4
   Lecithin + H2O <=> H+ + Choline + 1,2-diacyl-sn-glycerol 3-phosphate  (cytosol)
   Genes: hsz:ACP92_12375

4. CTP:phosphatidate cytidyltransferase, EC 2.7.7.41
   CTP + 1,2-diacyl-sn-glycerol 3-phosphate <=> PPi + CDP-diacylglycerol  (cytosol)
   Genes: efc:EFAU004_01723

5. Cdp-Diacylglycerol:Phosphatidylglycerol 3-Phosphatidyltransferase, EC 2.7.8.-
   CDP-diacylglycerol + Phosphatidylglycerol <=> Cardiolipin + CMP + H+  (cytosol)
   Genes: efc:EFAU004_00382

6. cardiolipin synthase, EC 2.7.8.-
   2 Phosphatidylglycerol <=> Glycerol + Cardiolipin  (cytosol)
   Genes: efc:EFAU004_01243 or efc:EFAU004_02036

7. CDPdiacylglycerol:sn-glycerol-3-phosphate 3-phosphatidyltransferase, EC 2.7.8.5
   Glycerol-3-phosphate + CDP-diacylglycerol <=> Phosphatidylglycerophosphate + CMP + H+  (cytosol)
   Genes: efm:M7W_2603

8. Phosphatidylglycerophosphate phosphohydrolase, EC 3.1.3.27
   H2O + Phosphatidylglycerophosphate <=> Phosphate + Phosphatidylglycerol  (cytosol)
   Genes: bcl:ABC3193

9. Glycerophosphodiester phosphodiesterase (Glycerophosphoethanolamine), EC 3.1.4.2, 3.1.4.46
   Glycerophosphoethanolamine + H2O => Aminoethanol + H+ + Glycerol-3-phosphate  (cytosol)
   Genes: efc:EFAU004_01774 or efc:EFAU004_02190

10. 1.1.1.8-RXN, EC 1.1.1.94
   Glycerol-3-phosphate + NAD <=> NADH + H+ + Glycerone-phosphate  (cytosol)
   Genes: efc:EFAU004_02253 or efc:EFAU004_02022

11. Glycerol-3-Phosphate Dehydrogenase (Nad(P)+)-(Nadp), EC 1.1.1.94
   NADP + Glycerol-3-phosphate <=> NADPH + H+ + Glycerone-phosphate  (cytosol)
   Genes: efc:EFAU004_02253 or efc:EFAU004_02022

12. Glycerol-3-Phosphate Oxidase, EC 1.1.3.21
   O2 + Glycerol-3-phosphate => H2O2 + Glycerone-phosphate  (cytosol)
   Genes: efc:EFAU004_00378

13. CTP:sn-glycerol-3-phosphate cytidylyltransferase, EC 2.7.7.39
   CTP + Glycerol-3-phosphate <=> CDPglycerol + PPi  (cytosol)

14. Sn-Glycero-3-Phosphocholine Glycerophosphohydrolase, EC 3.1.4.2, 3.1.4.46
   Glycerophosphocholine + H2O => Choline + H+ + Glycerol-3-phosphate  (cytosol)
   Genes: efc:EFAU004_01774 or efc:EFAU004_02190

Genes: efc:EFAU004_01243, efc:EFAU004_02036, tts:Ththe16_1193, efc:EFAU004_00382, efc:EFAU004_02253, efc:EFAU004_02022, efc:EFAU004_00378, efc:EFAU004_01774, efc:EFAU004_02190, hsz:ACP92_12375, efm:M7W_2603, efc:EFAU004_01723, bcl:ABC3193